One subsystem of 1610491.6 (emmamglass/ProbioticsAndWomensHealth), a genome-scale metabolic model of Lampropedia cohaerens: 7 reactions and 31 genes.
The model file names no subsystems; reactions are grouped by the subsystem or pathway that their identifiers have in BiGG, VMH, KEGG or MetaCyc, so a group may be only a fragment of its pathway.
Gene identifiers with a prefix, such as nio:NITINOP_1277, appear to be sequence matches in KEGG and can belong to other species.

reaction | equation | compartment | EC | gene rule | PMID
ATP:selenate adenylyltransferase | Selenate + ATP ⇌ PPi + Adenylylselenate | cytosol | 2.7.7.4 | nio:NITINOP_1277 or fpla:A4U99_03100 or met:M446_5479 or pmob:HG718_01310 or doe:DENOEST_2560 or aaa:Acav_2227 or mee:DA075_27050 or kna:B0W47_02390 or anc:GBB76_10480 or brk:CWS35_01960 or adn:Alide_1791 or myn:MyAD_03765 | -
Hydrogen selenide:NADP+ oxidoreductase | Selenite + 3 NADPH + 4 H+ ⇌ 3 H2O + 3 NADP + Selenide | cytosol | 1.8.1.-, 1.8.1.9 | acio:EAG14_09680 or aon:DEH84_12805 or csta:CSTAT_08615 or sphi:TS85_22365 or rhq:IM25_10240 or goc:CXX93_12790 or mhad:B586_16720 or taci:TDSAC_0959 or miu:ABE85_23390 or ipo:Ilyop_2474 | -
Selenide,Water Dikinase | H2O + ATP + Selenide ⇌ Selenophosphate + Phosphate + AMP + H+ | cytosol | 2.7.9.3 | abo:ABO_1725 | -
methaneselenol:NADP+ oxidoreductase | Methylselenic acid + 2 NADPH + 3 H+ ⇌ 2 H2O + 2 NADP + Methaneselenol | cytosol | 1.8.1.9 | acio:EAG14_09680 or aon:DEH84_12805 or csta:CSTAT_08615 or sphi:TS85_22365 or rhq:IM25_10240 or goc:CXX93_12790 or mhad:B586_16720 or taci:TDSAC_0959 or miu:ABE85_23390 or ipo:Ilyop_2474 | -
Selenomethionine methanethiol-lyase (deaminating) | Selenomethionine + H2O ⇌ Methaneselenol + NH3 + 2-Oxobutyrate | cytosol | 4.4.1.1, 4.4.1.11 | cbi:CLJ_B0032 | -
Selenocystathionine L-homocysteine-lyase (deaminating) | Selenocystathionine + H2O ⇌ Selenohomocysteine + NH3 + Pyruvate | cytosol | 4.4.1.8 | melm:C7H73_10385 or tta:Theth_1508 | -
5-methyltetrahydropteroyltri-L-glutamate:L-selenohomocysteine Se-methyltransferase | 5-Methyltetrahydropteroyltri-L-glutamate + Selenohomocysteine ⇌ Tetrahydropteroyltri-L-glutamate + Selenomethionine | cytosol | 2.1.1.13, 2.1.1.14 | otk:C6570_10025 or acid:CBP33_00510 or dda:Dd703_3283 or daa:AKL17_2636 or amon:H9L24_14820 | -

Genes: cbi:CLJ_B0032, nio:NITINOP_1277, fpla:A4U99_03100, met:M446_5479, pmob:HG718_01310, doe:DENOEST_2560, aaa:Acav_2227, mee:DA075_27050, kna:B0W47_02390, anc:GBB76_10480, brk:CWS35_01960, adn:Alide_1791, myn:MyAD_03765, acio:EAG14_09680, aon:DEH84_12805, csta:CSTAT_08615, sphi:TS85_22365, rhq:IM25_10240, goc:CXX93_12790, mhad:B586_16720, taci:TDSAC_0959, miu:ABE85_23390, ipo:Ilyop_2474, melm:C7H73_10385, tta:Theth_1508, abo:ABO_1725, otk:C6570_10025, acid:CBP33_00510, dda:Dd703_3283, daa:AKL17_2636, amon:H9L24_14820

Subsystem: Selenocompound metabolism